One subsystem of Generated from BioCyc Pathway/Genome Database (SystemsBioinformatics/pub-data), a genome-scale metabolic model of Lactiplantibacillus plantarum WCFS1: 3 reactions and 1 gene.
The model file names no subsystems; reactions are grouped by the subsystem or pathway that their identifiers have in BiGG, VMH, KEGG or MetaCyc, so a group may be only a fragment of its pathway.

1. ATP:pyridoxal 5'-phosphotransferase, EC 2.7.1.35
   ATP + pyridoxamine <=> H+ + ADP + pyridoxamine 5'-phosphate  (CCO-CYTOSOL)
   Genes: lp_0863

2. ATP:pyridoxal 5'-phosphotransferase, EC 2.7.1.35
   pyridoxal + ATP <=> pyridoxal 5'-phosphate + H+ + ADP  (CCO-CYTOSOL)
   Genes: lp_0863

3. ATP:pyridoxal 5'-phosphotransferase, EC 2.7.1.35
   ATP + pyridoxine <=> H+ + ADP + pyridoxine 5'-phosphate  (CCO-CYTOSOL)
   Genes: lp_0863

Subsystem: pyridoxal 5'-phosphate salvage I